One subsystem of YL45 (AGStecher/OMM12-Resource), a genome-scale metabolic model of Turicimonas muris: 17 reactions and 4 genes.

1. ATP:2'-deoxy-5-hydroxymethylcytidine-5'-diphosphate phosphotransferase, EC 2.7.4.6
   ATP + 2'-Deoxy-5-hydroxymethylcytidine-5'-diphosphate ⇌ ADP + 2'-Deoxy-5-hydroxymethylcytidine-5'-triphosphate  (cytosol)
   Genes: QQQ96172_1

2. ATP:UDP phosphotransferase, EC 2.7.4.6
   ATP + UDP ⇌ ADP + UTP  (cytosol)
   Genes: QQQ96172_1

3. UTP:ammonia ligase(ADP-forming), EC 6.3.4.2
   NH3 + ATP + UTP → Phosphate + 2 H+ + ADP + CTP  (cytosol)
   Genes: QQQ96704_1

4. ATP:CDP phosphotransferase, EC 2.7.4.6
   ATP + CDP ⇌ ADP + CTP  (cytosol)
   Genes: QQQ96172_1

5. UTP:L-glutamine amido-ligase (ADP-forming), EC 6.3.4.2
   H2O + ATP + L-Glutamine + UTP → Phosphate + 2 H+ + ADP + L-Glutamate + CTP  (cytosol)
   Genes: QQQ96704_1

6. ATP:UMP phosphotransferase, EC 2.7.4.22, 2.7.4.14, 2.7.4.5
   H+ + ATP + UMP ⇌ ADP + UDP  (cytosol)
   Genes: QQQ97149_1

7. ATP:GDP phosphotransferase, EC 2.7.4.6
   ATP + GDP ⇌ ADP + GTP  (cytosol)
   Genes: QQQ96172_1

8. ATP:nucleoside-diphosphate phosphotransferase, EC 2.7.4.6
   ATP + NDP ⇌ ADP + NTP  (cytosol)
   Genes: QQQ96172_1

9. ATP:CMP phosphotransferase, EC 2.7.4.22, 2.7.4.14, 2.7.4.5
   H+ + ATP + CMP → ADP + CDP  (cytosol)
   Genes: QQQ96393_1 or QQQ97149_1

10. ATP:IDP phosphotransferase, EC 2.7.4.6
   ATP + IDP ⇌ ADP + ITP  (cytosol)
   Genes: QQQ96172_1

11. ATP:dADP phosphotransferase, EC 2.7.4.6
   ATP + dADP ⇌ ADP + dATP  (cytosol)
   Genes: QQQ96172_1

12. ATP:dCMP phosphotransferase, EC 2.7.4.22, 2.7.4.14, 2.7.4.5
   H+ + ATP + dCMP ⇌ ADP + dCDP  (cytosol)
   Genes: QQQ96393_1 or QQQ97149_1

13. ATP:dCDP phosphotransferase, EC 2.7.4.6
   ATP + dCDP ⇌ ADP + dCTP  (cytosol)
   Genes: QQQ96172_1

14. ATP:dGDP phosphotransferase, EC 2.7.4.6
   ATP + dGDP ⇌ ADP + dGTP  (cytosol)
   Genes: QQQ96172_1

15. ATP:dTDP phosphotransferase, EC 2.7.4.6
   ATP + dTDP ⇌ ADP + TTP  (cytosol)
   Genes: QQQ96172_1

16. ATP:dUDP phosphotransferase, EC 2.7.4.6
   ATP + dUDP ⇌ ADP + dUTP  (cytosol)
   Genes: QQQ96172_1

17. ATP:dIDP phosphotransferase, EC 2.7.4.6
   ATP + dIDP ⇌ ADP + dITP  (cytosol)
   Genes: QQQ96172_1

Genes: QQQ96172_1, QQQ97149_1, QQQ96393_1, QQQ96704_1

Subsystem: UTP and CTP de novo biosynthesis